Cardiolipin Biosynthesis CL(22:5(7Z,10Z,13Z,16Z,19Z)/18:0/22:5(7Z,10Z,13Z,16Z,19Z)/22:5(4Z,7Z,10Z,13Z,16Z)) (SMP0095541, PW096562)

Organism: Rattus norvegicus
Category: Metabolite Pathway / Metabolic

Description:
Cardiolipin (CL) is an important component of the inner mitochondrial membrane where it constitutes about 20% of the total lipid composition. It is essential for the optimal function of numerous enzymes that are involved in mitochondrial energy metabolism (Wikipedia). Cardiolipin biosynthesis occurs mainly in the mitochondria, but there also exists an alternative synthesis route for CDP-diacylglycerol that takes place in the endoplasmic reticulum. This second route may supplement this pathway. All membrane-localized enzymes are coloured dark green in the image. First, dihydroxyacetone phosphate (or glycerone phosphate) from glycolysis is used by the cytosolic enzyme glycerol-3-phosphate dehydrogenase [NAD(+)] to synthesize sn-glycerol 3-phosphate. Second, the mitochondrial outer membrane enzyme glycerol-3-phosphate acyltransferase esterifies an acyl-group to the sn-1 position of sn-glycerol 3-phosphate to form 1-acyl-sn-glycerol 3-phosphate (lysophosphatidic acid or LPA). Third, the enzyme 1-acyl-sn-glycerol-3-phosphate acyltransferase converts LPA into phosphatidic acid (PA or 1,2-diacyl-sn-glycerol 3-phosphate) by esterifying an acyl-group to the sn-2 position of the glycerol backbone. PA is then transferred to the inner mitochondrial membrane to continue cardiolipin synthesis. Fourth, magnesium-dependent phosphatidate cytidylyltransferase catalyzes the conversion of PA into CDP-diacylglycerol. Fifth, CDP-diacylglycerol--glycerol-3-phosphate 3-phosphatidyltransferase synthesizes phosphatidylglycerophosphate (PGP). Sixth, phosphatidylglycerophosphatase and protein-tyrosine phosphatase dephosphorylates PGP to form phosphatidylglycerol (PG). Last, cardiolipin synthase catalyzes the synthesis of cardiolipin by transferring a phosphatidyl group from a second CDP-diacylglycerol to PG. It requires a divalent metal cation cofactor.

Reactions and transport:
1. NADH + Dihydroxyacetone phosphate + Hydrogen Ion => NAD + Glycerol 3-phosphate; enzyme: Glycerol-3-phosphate dehydrogenase [NAD(+)], cytoplasmic (Gpd1l)
2. Clupanodonoyl-CoA + Glycerol 3-phosphate => Coenzyme A + LPA(22:5(7Z,10Z,13Z,16Z,19Z)/0:0); enzyme: Glycerol-3-phosphate acyltransferase 2, mitochondrial (Gpat2)
3. Stearoyl-CoA + LPA(22:5(7Z,10Z,13Z,16Z,19Z)/0:0) => Coenzyme A + PA(22:5(7Z,10Z,13Z,16Z,19Z)/18:0); enzyme: 1-acylglycerol-3-phosphate O-acyltransferase 1
4. Transport: PA(22:5(7Z,10Z,13Z,16Z,19Z)/18:0) [Mitochondrial Outer Membrane] => PA(22:5(7Z,10Z,13Z,16Z,19Z)/18:0) [Mitochondrial Inner Membrane]
5. Cytidine triphosphate + PA(22:5(7Z,10Z,13Z,16Z,19Z)/18:0) => CDP-DG(22:5(7Z,10Z,13Z,16Z,19Z)/18:0) + Pyrophosphate; enzyme: Phosphatidate cytidylyltransferase (Cds2); EC 2.7.7.41
6. CDP-DG(22:5(7Z,10Z,13Z,16Z,19Z)/18:0) + Glycerol 3-phosphate => PGP(22:5(7Z,10Z,13Z,16Z,19Z)/18:0) + Cytidine monophosphate; enzyme: CDP-diacylglycerol--glycerol-3-phosphate 3-phosphatidyltransferase (Pgs1); EC 2.7.8.5
7. PGP(22:5(7Z,10Z,13Z,16Z,19Z)/18:0) + Water => PG(22:5(7Z,10Z,13Z,16Z,19Z)/18:0) + Phosphate; enzyme: Phosphatidylglycerophosphatase and protein-tyrosine phosphatase 1 (Ptpmt1)
8. PG(22:5(7Z,10Z,13Z,16Z,19Z)/18:0) + CDP-DG(22:5(7Z,10Z,13Z,16Z,19Z)/22:5(4Z,7Z,10Z,13Z,16Z)) => Cytidine monophosphate + CL(22:5(7Z,10Z,13Z,16Z,19Z)/18:0/22:5(7Z,10Z,13Z,16Z,19Z)/22:5(4Z,7Z,10Z,13Z,16Z)); enzyme: Cardiolipin synthase (CMP-forming) (Crls1)

Linked pathways:
Glycolysis via Dihydroxyacetone phosphate

Proteins:
Phosphatidate cytidylyltransferase (Cds2, G3V8W2); Phosphatidylglycerophosphatase and protein-tyrosine phosphatase 1 (Ptpmt1, G3V7B6); CDP-diacylglycerol--glycerol-3-phosphate 3-phosphatidyltransferase (Pgs1, D4A5W8); Cardiolipin synthase (CMP-forming) (Crls1, Q5U2V5); Glycerol-3-phosphate dehydrogenase [NAD(+)] (Gpd1l, D3ZAP9); Glycerol-3-phosphate acyltransferase 2, mitochondrial (Gpat2, D3ZI76); 1-acylglycerol-3-phosphate O-acyltransferase 1

Metabolites:
CDP-DG(22:5(7Z,10Z,13Z,16Z,19Z)/18:0); CDP-DG(22:5(7Z,10Z,13Z,16Z,19Z)/22:5(4Z,7Z,10Z,13Z,16Z)); CL(22:5(7Z,10Z,13Z,16Z,19Z)/18:0/22:5(7Z,10Z,13Z,16Z,19Z)/22:5(4Z,7Z,10Z,13Z,16Z)); Clupanodonoyl-CoA; Coenzyme A; Cytidine monophosphate; Cytidine triphosphate; Dihydroxyacetone phosphate; Glycerol 3-phosphate; Hydrogen Ion; LPA(22:5(7Z,10Z,13Z,16Z,19Z)/0:0); NAD; NADH; PA(22:5(7Z,10Z,13Z,16Z,19Z)/18:0); PG(22:5(7Z,10Z,13Z,16Z,19Z)/18:0); PGP(22:5(7Z,10Z,13Z,16Z,19Z)/18:0); Phosphate; Pyrophosphate; Stearoyl-CoA; Water

References:
PMID 15057822, PMID 22673903, PMID 15489334, PMID 15632090